Pseudomonas_SEED_model (YongNie-PKU/GSMM-models): Cysteine and methionine metabolism
Organism: an organism or community that the file does not name
20 reactions and 25 genes.
The model file names no subsystems; reactions are grouped by the subsystem or pathway that their identifiers have in BiGG, VMH, KEGG or MetaCyc, so a group may be only a fragment of its pathway.

1. acetyl CoA L serine O acetyltransferase, EC 2.3.1.30
   Acetyl-CoA + L-Serine → CoA + O-Acetyl-L-serine  (cytosol_0)
   Genes: QKJ37634.1

2. O3 acetyl L serine hydrogen sulfide 2 amino 2 carboxyethyltransferase, EC 2.5.1.47, 2.5.1.65
   H2S + O-Acetyl-L-serine → Acetate + L-Cysteine  (cytosol_0)
   Genes: QKJ37109.1 or QKJ34791.1

3. S-Methyl-5-thio-D-ribulose-1-phosphate hydro-lyase, EC 4.2.1.109
   methylthioribulose-1-phosphate → H2O + 2,3-diketo5-methylthio-1-phosphopentane  (cytosol_0)
   Genes: QKJ34892.1

4. 2 3 diketo 5 methylthiopentyl 1 phosphate keto enol isomerase, EC 3.1.3.77, 5.3.2.5
   2,3-diketo5-methylthio-1-phosphopentane ⇌ 2-Hydroxy-3-keto-5-methylthiopentenyl-1-phosphate  (cytosol_0)
   Genes: QKJ34894.1

5. 2 hydroxy 5 methylthio 3 oxopent 1 enyl phosphate phosphohydrolase, EC 3.1.3.77, 3.1.3.87
   H2O + 2-Hydroxy-3-keto-5-methylthiopentenyl-1-phosphate → Phosphate + 1,2-dihydroxy-3-keto-5-methylthiopentene  (cytosol_0)
   Genes: QKJ34894.1

6. 1 2 dihydroxy 5 methylthiopent 1 en 3 one oxygen oxidoreductase formate forming, EC 1.13.11.54
   O2 + 1,2-dihydroxy-3-keto-5-methylthiopentene → Formate + 2 H+ + 4-methylthio 2-oxobutyrate  (cytosol_0)
   Genes: QKJ34893.1

7. 2-keto-4-methylthiobutyrate transamination, EC 2.6.1.5, 2.6.1.57
   L-Glutamate + 4-methylthio 2-oxobutyrate ⇌ 2-Oxoglutarate + L-Methionine  (cytosol_0)
   Genes: QKJ37616.1

8. 5 Methyltetrahydropteroyltri L glutamate L homocysteine S methyltransferase, EC 2.1.1.14
   Homocysteine + 5-Methyltetrahydropteroyltri-L-glutamate ⇌ L-Methionine + Tetrahydropteroyltri-L-glutamate  (cytosol_0)
   Genes: QKJ34551.1

9. ATP L methionine S adenosyltransferase, EC 2.5.1.6
   H2O + ATP + L-Methionine → Phosphate + PPi + S-Adenosyl-L-methionine + H+  (cytosol_0)
   Genes: QKJ33898.1

10. S adenosyl L methionine carboxy lyase 5 deoxy 5 adenosyl3 aminopropylmethylsulfonium forming, EC 4.1.1.50
   S-Adenosyl-L-methionine + H+ → CO2 + S-Adenosylmethioninamine  (cytosol_0)
   Genes: QKJ34042.1

11. S-Adenosylmethioninamine:putrescine 3-aminopropyltransferase, EC 2.5.1.16
   Putrescine + S-Adenosylmethioninamine → H+ + 5-Methylthioadenosine + Spermidine  (cytosol_0)
   Genes: QKJ36977.1

12. L methionine methanethiol lyase deaminating2 oxobutanoate forming, EC 4.4.1.11
   H2O + L-Methionine ⇌ NH3 + 2-Oxobutyrate + MTTL  (cytosol_0)
   Genes: QKJ33746.1

13. 5-Methyltetrahydrofolate:L-homocysteine S-methyltransferase, EC 2.1.1.13
   Homocysteine + 5-Methyltetrahydrofolate ⇌ L-Methionine + Tetrahydrofolate  (cytosol_0)
   Genes: QKJ35411.1

14. O4 succinyl L homoserine hydrogen sulfide S 3 amino 3 carboxypropyltransferase, EC 2.5.1.-, 2.5.1.48
   H2S + O-Succinyl-L-homoserine → Succinate + Homocysteine  (cytosol_0)
   Genes: QKJ35193.1

15. S-Adenosyl-L-homocysteine hydrolase, EC 3.3.1.1
   H2O + S-Adenosyl-homocysteine ⇌ Homocysteine + Adenosine  (cytosol_0)
   Genes: QKJ33887.1 or (QKJ38595.1 or QKJ36586.1 or QKJ35317.1 or QKJ35245.1 or QKJ34887.1 or QKJ34102.1)

16. Acetyl-CoA:L-homoserine O-acetyltransferase, EC 2.3.1.31
   Acetyl-CoA + L-Homoserine → CoA + O-Acetyl-L-homoserine  (cytosol_0)
   Genes: QKJ38221.1 or QKJ34600.1

17. O acetyl L homoserine acetate lyase L homocysteine forming
   H2S2O3 + O-Acetyl-L-homoserine + trdrd → Acetate + H+ + Sulfite + Homocysteine + trdox  (cytosol_0)
   Genes: QKJ35193.1

18. 3-Mercaptopyruvate:cyanide sulfurtransferase, EC 2.8.1.2
   Sulfite + Mercaptopyruvate ⇌ Pyruvate + H2S2O3  (cytosol_0)
   Genes: QKJ33982.1

19. 3-sulfolactate bisulfite-lyase, EC 4.4.1.24
   3-Sulfolactate ⇌ Pyruvate + Sulfite  (cytosol_0)
   Genes: QKJ36485.1

20. O acetyl L homoserine hydrogen sulfide S 3 amino 3 carboxypropyltransferase, EC 2.5.1.49, 4.2.99.10
   H2S + O-Acetyl-L-homoserine → Acetate + Homocysteine  (cytosol_0)
   Genes: QKJ35193.1